Path2Models BMID000000141059: Amino sugar and nucleotide sugar metabolism
Organism: Streptococcus agalactiae serotype III (strain NEM316)
33 reactions and 32 genes.
The model assigns no subsystems; reactions are grouped by the KEGG pathway of their KEGG reaction, so a group may be only a fragment of its pathway. Arrows are two-way because the pipeline did not curate directions.

- alpha-D-mannose 1-phosphate(2-) ⇌ D-mannopyranose 6-phosphate(2-) in the intracellular. D-mannose 6-phosphate 1,6-phosphomutase (EC 5.4.2.8), encoded by gbs0539.
- 2 H(+) + D-mannopyranose 6-phosphate(2-) + Protein histidine ⇌ D-mannopyranose + Protein N(pi)-phospho-L-histidine in the intracellular. Protein-N(pai)-phosphohistidine:sugar N(pai)-phosphotransferase (EC 2.7.1.69), encoded by gbs0346 or gbs0347 or gbs0348 or gbs1936 or gbs1937 or gbs1938 or gbs1939.
- 2 H(+) + alpha-D-glucose 6-phosphate(2-) + Protein histidine ⇌ D-glucopyranose + Protein N(pi)-phospho-L-histidine in the intracellular. Protein-N(pai)-phosphohistidine:sugar N(pai)-phosphotransferase (EC 2.7.1.69), encoded by gbs1946.
- 2 H(+) + N-acetyl-beta-muramate 6-phosphate + Protein histidine ⇌ N-acetylmuramate + Protein N(pi)-phospho-L-histidine in the intracellular. Protein-N(pai)-phosphohistidine:sugar N(pai)-phosphotransferase (EC 2.7.1.69), encoded by gbs1946.
- H(+) + D-mannopyranose 6-phosphate(2-) + ADP ⇌ D-mannopyranose + ATP in the intracellular. ATP:D-mannose 6-phosphotransferase (EC 2.7.1.1, 2.7.1.7), encoded by gbs0346 or gbs0347 or gbs0348 or gbs1936 or gbs1937 or gbs1938 or gbs1939.
- beta-D-fructofuranose 6-phosphate(2-) ⇌ D-mannopyranose 6-phosphate(2-) in the intracellular. D-mannose-6-phosphate aldose-ketose-isomerase (EC 5.3.1.8), encoded by gbs1732.
- UDP-D-glucose(2-) ⇌ UDP-alpha-D-galactose in the intracellular. UDP-glucose 4-epimerase (EC 5.1.3.2), encoded by gbs1910.
- H2O + UDP-N-acetyl-alpha-D-glucosamine(2-) ⇌ H(+) + UDP + N-acetyl-alpha-D-mannosamine in the intracellular. UDP-N-acetyl-D-glucosamine 2-epimerase (EC 3.2.1.-, 3.2.1.183, 5.1.3.14), encoded by gbs1235.
- H2O + N-acetyl-alpha-D-mannosamine + phosphoenolpyruvate ⇌ N-acetylneuraminate + phosphate in the intracellular. phosphoenolpyruvate:N-acetyl-D-mannosamine C-(1-carboxyvinyl)transferase (phosphate-hydrolysing, 2-carboxy-2-oxoethyl-forming) (EC 2.5.1.56, 4.1.3.19), encoded by gbs1236.
- H(+) + diphosphate(3-) + CMP-N-acetyl-beta-neuraminate ⇌ N-acetylneuraminate + CTP(3-) in the intracellular. CTP:N-acetylneuraminate cytidylyltransferase (EC 2.7.7.43), encoded by gbs1233.
- pyruvate + N-acetyl-alpha-D-mannosamine ⇌ N-acetylneuraminate in the intracellular. D-Mannitol:NAD+ 2-oxidoreductase (EC 4.1.3.3), encoded by gbs0038.
- H(+) + diphosphate(3-) + CMP-N-glycoloyl-beta-neuraminate(2-) ⇌ N-glycoloylneuraminate + CTP(3-) in the intracellular. CTP:N-glycoloylneuraminate cytidylyltransferase (EC 2.7.7.43), encoded by gbs1233.
- H2O + N-acetyl-D-glucosamine 6-phosphate ⇌ acetate + 2-ammonio-2-deoxy-D-glucopyranose 6-phosphate(1-) in the intracellular. N-Acetyl-D-glucosamine-6-phosphate amidohydrolase (EC 3.5.1.25), encoded by gbs0256.
- L-glutamine zwitterion + beta-D-fructofuranose 6-phosphate(2-) ⇌ 2-ammonio-2-deoxy-D-glucopyranose 6-phosphate(1-) + L-glutamate in the intracellular. L-glutamine:D-fructose-6-phosphate isomerase (deaminating) (EC 2.6.1.16), encoded by gbs0933 or gbs0819.
- H2O + 2-ammonio-2-deoxy-D-glucopyranose 6-phosphate(1-) ⇌ NH4(+) + beta-D-fructofuranose 6-phosphate(2-) in the intracellular. D-glucosamine-6-phosphate aminohydrolase (ketol isomerizing) (EC 3.5.99.6), encoded by gbs0819 or gbs0933.
- beta-D-fructofuranose 6-phosphate(2-) ⇌ alpha-D-glucose 6-phosphate(2-) in the intracellular. alpha-D-Glucose 6-phosphate ketol-isomerase (EC 5.3.1.9), encoded by gbs0437.
- alpha-D-glucose 6-phosphate(2-) ⇌ alpha-D-glucose 1-phosphate(2-) in the intracellular. alpha-D-Glucose 1-phosphate 1,6-phosphomutase (EC 5.4.2.10, 5.4.2.2, 5.4.2.5, 5.4.2.6, 5.4.2.8), encoded by gbs1100.
- H(+) + diphosphate(3-) + UDP-D-glucose(2-) ⇌ H(+) + UTP (3-) + alpha-D-glucose 1-phosphate(2-) in the intracellular. UTP:alpha-D-glucose-1-phosphate uridylyltransferase (EC 2.7.7.9), encoded by gbs0441.
- H(+) + ATP + alpha-D-glucose 1-phosphate(2-) ⇌ diphosphate(3-) + ADP-D-glucose in the intracellular. ATP:alpha-D-glucose-1-phosphate adenylyltransferase (EC 2.7.7.27), encoded by gbs0872 or gbs0873.
- H(+) + diphosphate(3-) + UDP-N-acetyl-alpha-D-glucosamine(2-) ⇌ H(+) + UTP (3-) + N-acetyl-alpha-D-glucosamine 1-phosphate(2-) in the intracellular. UTP:N-acetyl-alpha-D-glucosamine-1-phosphate uridylyltransferase (EC 2.7.7.23), encoded by gbs1594.
- H(+) + CoA + N-acetyl-alpha-D-glucosamine 1-phosphate(2-) ⇌ acetyl-CoA(4-) + alpha-D-glucosamine 1-phosphate(1-) in the intracellular. Acetyl-CoA:D-glucosamine-1-phosphate N-acetyltransferase (EC 2.3.1.157), encoded by gbs1594.
- H(+) + CoA + N-acetyl-D-glucosamine 6-phosphate ⇌ acetyl-CoA(4-) + 2-ammonio-2-deoxy-D-glucopyranose 6-phosphate(1-) in the intracellular. acetyl-CoA:D-glucosamine-6-phosphate N-acetyltransferase (EC 2.3.1.4), encoded by gbs0256.
- alpha-D-glucosamine 1-phosphate(1-) ⇌ 2-ammonio-2-deoxy-D-glucopyranose 6-phosphate(1-) in the intracellular. D-Glucosamine 1-phosphate 1,6-phosphomutase (EC 5.4.2.10, 5.4.2.2), encoded by gbs0904.
- H(+) + alpha-D-glucose 6-phosphate(2-) + ADP ⇌ ATP + alpha-D-glucose in the intracellular. ATP:alpha-D-glucose 6-phosphotransferase (EC 2.7.1.1, 2.7.1.2), encoded by gbs0518.
- an oligophosphate + alpha-D-glucose ⇌ an oligophosphate + alpha-D-glucose 6-phosphate(2-) in the intracellular. Polyphosphate:D-glucose 6-phosphotransferase (EC 2.7.1.63), encoded by gbs0518.
- H(+) + ADP + beta-D-fructofuranose 6-phosphate(2-) ⇌ beta-D-fructofuranose + ATP in the intracellular. ATP:D-fructose 6-phosphotransferase (EC 2.7.1.1, 2.7.1.4), encoded by gbs1733.
- UDP-N-acetyl-alpha-D-glucosamine(2-) ⇌ UDP-N-acetyl-alpha-D-mannosamine in the intracellular. UDP-N-acetyl-D-glucosamine 2-epimerase (EC 5.1.3.14), encoded by gbs1235.
- UDP-N-acetyl-alpha-D-glucosamine(2-) + phosphoenolpyruvate ⇌ UDP-N-acetyl-3-O-(1-carboxylatovinyl)-alpha-D-glucosamine + phosphate in the intracellular. Phosphoenolpyruvate:UDP-N-acetyl-D-glucosamine 1-carboxyvinyl-transferase (EC 2.5.1.7), encoded by gbs0861 or gbs0883.
- H(+) + NADH(2-) + UDP-N-acetyl-3-O-(1-carboxylatovinyl)-alpha-D-glucosamine ⇌ UDP-N-acetyl-alpha-D-muramate + NAD(+) in the intracellular. UDP-N-acetylmuramate:NADP+ oxidoreductase (EC 1.1.1.158), encoded by gbs1179.
- H(+) + UDP-N-acetyl-3-O-(1-carboxylatovinyl)-alpha-D-glucosamine + NADPH ⇌ NADP(+) + UDP-N-acetyl-alpha-D-muramate in the intracellular. UDP-N-acetylmuramate:NADP+ oxidoreductase (EC 1.1.1.158), encoded by gbs1179.
- N-acetyl-D-glucosamine 6-phosphate ⇌ N-acetyl-D-mannosamine-6-phosphate in the intracellular. N-Acetyl-D-glucosamine 6-phosphate 2-epimerase (EC 5.1.3.9), encoded by gbs0032.
- N-acetyl-D-mannosamine-6-phosphate + H2O + phosphoenolpyruvate ⇌ N-acetylneuraminate-9-phosphate + phosphate in the intracellular. phosphoenolpyruvate:N-acetyl-D-mannosamine-6-phosphate C-(1-carboxyvinyl)transferase (phosphate-hydrolysing, 2-carboxy-2-oxoethyl-forming) (EC 2.5.1.56, 2.5.1.57), encoded by gbs1236.
- N,N'-diacetylchitobiose + H2O ⇌ 2 N-acetyl-D-glucosamine in the intracellular. chitobiose N-acetylglucosaminohydrolase (EC 3.2.1.52), encoded by gbs0678.